Penicillin and cephalosporin biosynthesis - Bacillus cereus 03BB102
KEGG pathway bcx00311
Organism: Bacillus cereus 03BB102 (Prokaryotes > Bacteria > Bacilli > Bacillus)
Derived from the reference map by orthology, which does not show that the pathway is active here.
Class: Metabolism > Biosynthesis of other secondary metabolites

Penicillins (Penams) and cephalosporins (cephems) are beta-lactam antibiotics containing 6-aminopenicillanate (6-APA) and 7-aminocephalosporanate (7-ACA) nuclei, respectively. 6-APA and 7-ACA are key intermediates for a variety of semisynthetic penicillin and cephalosporin derivatives. Penicillins are produced only by fungi, while cephalosporins (including cephamycins) are produced by fungi and bacteria. Both antibiotics are synthesized from L-2-aminoadipate, L-cysteine and L-valine through a common pathway. It starts with the condensation of these three amino acids by the non-ribosomal peptide synthetase to form the tripeptide delta-(L-2-aminoadipyl)-L-cysteinyl-D-valine (ACV). The linear ACV tripeptide is then converted to bicyclic isopenicillin N by isopenicillin N synthase, in which the beta-lactam ring is formed. Isopenicillin N is the branch point of penicillin and cephalosporin pathways.

Reactions
- Penicillin => 6-Aminopenicillanate. Penicillin + H2O <=> Carboxylate + 6-Aminopenicillanate (R02170, EC 3.5.1.11). Catalysed by penicillin G amidase: BCA_3364; penicillin V amidase: BCA_3864.
- Penicillin => Penicilloic acid. Penicillin + H2O <=> Penicilloic acid (R06363, EC 3.5.2.6). Catalysed by beta-lactamase class A: bla1 (BCA_2591).
